Inositol phosphate metabolism in Lactiplantibacillus plantarum
Subsystem of Lactobacillus plantarum strain UBA4900 (Tjmoutinho/Lactobacillus), a genome-scale metabolic model of Lactiplantibacillus plantarum. It holds 3 reactions and 2 genes.
The model file names no subsystems; reactions are grouped by the subsystem or pathway that their identifiers have in BiGG, VMH, KEGG or MetaCyc, so a group may be only a fragment of its pathway.

- H2O + Inositol 1-phosphate -> Phosphate + L-Inositol in the cytosol. 1D-myo-Inositol 1-phosphate phosphohydrolase (EC 3.1.3.25), encoded by 1590_._592_._peg_._183.
- H2O + Inositol 4-phosphate -> Phosphate + L-Inositol in the cytosol. 1D-myo-Inositol 4-phosphate phosphohydrolase (EC 3.1.3.25), encoded by 1590_._592_._peg_._183.
- 2-Inosose -> H2O + DKDI in the cytosol. 2,4,6/3,5-Pentahydroxycyclohexanone hydro-lyase (EC 4.2.1.44), encoded by 1590_._592_._peg_._667.